Purine metabolism in Runella slithyformis DSM 19594
Subsystem of KBase model GCF_000218895.1, a genome-scale metabolic model of Runella slithyformis DSM 19594. It holds 53 reactions and 37 genes.
The model file names no subsystems; reactions are grouped by the subsystem or pathway that their identifiers have in BiGG, VMH, KEGG or MetaCyc, so a group may be only a fragment of its pathway.

1. guanosine-3',5'-bis(diphosphate) 3'-diphosphohydrolase (rxn00242_c0), EC 3.1.7.2
   H2O + Guanosine 3',5'-bis(diphosphate) -> PPi + GDP  (cytosol)
   Genes: RUNSL_RS17580

2. ATP:AMP phosphotransferase (rxn00097_c0), EC 2.7.4.3
   ATP + AMP + H+ <-> 2 ADP  (cytosol)
   Genes: RUNSL_RS10905

3. AMP phosphoribohydrolase (rxn00131_c0), EC 3.2.2.4
   H2O + AMP <-> ribose-5-phosphate + Adenine  (cytosol)
   Genes: RUNSL_RS05060

4. Adenine aminohydrolase (rxn00926_c0), EC 3.5.4.2
   H2O + H+ + Adenine -> NH3 + HYXN  (cytosol)
   Genes: RUNSL_RS01155

5. IMP:diphosphate phospho-D-ribosyltransferase (rxn00836_c0), EC 2.4.2.8
   PRPP + HYXN -> PPi + H+ + IMP  (cytosol)
   Genes: RUNSL_RS08865

6. IMP:L-aspartate ligase (GDP-forming) (rxn00838_c0), EC 6.3.4.4
   GTP + L-Aspartate + IMP -> Phosphate + GDP + 2 H+ + Adenylosuccinate  (cytosol)
   Genes: RUNSL_RS17570

7. N6-(1,2-dicarboxyethyl)AMP AMP-lyase (fumarate-forming) (rxn00800_c0), EC 4.3.2.2
   Adenylosuccinate <-> AMP + Fumarate  (cytosol)
   Genes: RUNSL_RS26950

8. 1-(5'-Phosphoribosyl)-5-amino-4-(N-succinocarboxamide)-imidazole AMP-lyase (rxn03136_c0), EC 4.3.2.2
   SAICAR <-> H+ + Fumarate + AICAR  (cytosol)
   Genes: RUNSL_RS26950

9. 10-Formyltetrahydrofolate:5'-phosphoribosyl-5-amino-4-imidazolecarboxamide formyltransferase (rxn03137_c0), EC 2.1.2.3
   10-Formyltetrahydrofolate + AICAR <-> Tetrahydrofolate + FAICAR  (cytosol)
   Genes: RUNSL_RS07255

10. 10-Formyltetrahydrofolate:5'-phosphoribosylglycinamide formyltransferase (rxn03004_c0), EC 2.1.2.2
   10-Formyltetrahydrofolate + GAR <-> H+ + Tetrahydrofolate + N-Formyl-GAR  (cytosol)
   Genes: RUNSL_RS11510

11. 5'-Phosphoribosylformylglycinamide:L-glutamine amido-ligase (ADP-forming) (rxn03084_c0), EC 6.3.5.3
   H2O + ATP + L-Glutamine + N-Formyl-GAR -> ADP + Phosphate + L-Glutamate + H+ + 5'-Phosphoribosylformylglycinamidine  (cytosol)
   Genes: RUNSL_RS18535 and RUNSL_RS21540 and RUNSL_RS03555

12. 2-(Formamido)-N1-(5-phosphoribosyl)acetamidine cyclo-ligase (ADP-forming) (rxn02937_c0), EC 6.3.3.1
   ATP + 5'-Phosphoribosylformylglycinamidine <-> ADP + Phosphate + H+ + AIR  (cytosol)
   Genes: RUNSL_RS05600

13. IMP 1,2-hydrolase (decyclizing) (rxn00832_c0), EC 2.1.2.3, 3.5.4.10
   H2O + IMP <-> FAICAR  (cytosol)
   Genes: RUNSL_RS07255

14. Inosine 5'-monophosphate phosphohydrolase (rxn00831_c0), EC 3.1.3.5, 3.1.3.99
   H2O + IMP -> Phosphate + Inosine  (cytosol)
   Genes: RUNSL_RS18800 and RUNSL_RS28930 and RUNSL_RS15480

15. inosine:phosphate alpha-D-ribosyltransferase (rxn01358_c0), EC 2.4.2.1, 2.4.2.15
   Phosphate + Inosine <-> HYXN + Ribose 1-phosphate  (cytosol)
   Genes: RUNSL_RS22385

16. hypoxanthine:NAD+ oxidoreductase (rxn01297_c0), EC 1.17.1.4
   H2O + NAD + HYXN <-> NADH + H+ + XAN  (cytosol)
   Genes: RUNSL_RS16815

17. xanthine:NAD+ oxidoreductase (rxn01522_c0), EC 1.1.1.204, 1.17.1.4
   H2O + NAD + XAN -> NADH + H+ + Urate  (cytosol)
   Genes: RUNSL_RS16815

18. XMP:pyrophosphate phosphoribosyltransferase (rxn01544_c0), EC 2.4.2.22, 2.4.2.8
   PRPP + XAN -> PPi + H+ + XMP  (cytosol)
   Genes: RUNSL_RS08865

19. Xanthosine-5'-phosphate:L-glutamine amido-ligase (AMP-forming) (rxn00917_c0), EC 6.3.5.2
   H2O + ATP + L-Glutamine + XMP -> PPi + AMP + L-Glutamate + 3 H+ + GMP  (cytosol)
   Genes: RUNSL_RS02935

20. Guanosine 5'-monophosphate phosphohydrolase (rxn00913_c0), EC 3.1.3.5
   H2O + GMP -> Phosphate + Guanosine  (cytosol)
   Genes: RUNSL_RS18800 and RUNSL_RS28930 and RUNSL_RS15480

21. guanosine:phosphate alpha-D-ribosyltransferase (rxn01548_c0), EC 2.4.2.1, 2.4.2.15
   Phosphate + Guanosine <-> Guanine + Ribose 1-phosphate  (cytosol)
   Genes: RUNSL_RS22385

22. GMP:diphosphate 5-phospho-alpha-D-ribosyltransferase (rxn00915_c0), EC 2.4.2.22, 2.4.2.7, 2.4.2.8
   PRPP + Guanine -> PPi + H+ + GMP  (cytosol)
   Genes: RUNSL_RS08865

23. ATP:GMP phosphotransferase (rxn00239_c0), EC 2.7.4.8
   ATP + H+ + GMP <-> ADP + GDP  (cytosol)
   Genes: RUNSL_RS05140

24. Deoxyguanosine:orthophosphate ribosyltransferase (rxn01446_c0), EC 2.4.2.1, 2.4.2.4
   Phosphate + Deoxyguanosine <-> Guanine + deoxyribose-1-phosphate  (cytosol)
   Genes: RUNSL_RS22385

25. Guanine aminohydrolase (rxn01225_c0), EC 3.5.4.3
   H2O + H+ + Guanine -> NH3 + XAN  (cytosol)
   Genes: RUNSL_RS04210

26. Xanthosine:orthophosphate ribosyltransferase (rxn01649_c0), EC 2.4.2.-, 2.4.2.1
   Phosphate + Xanthosine <-> XAN + Ribose 1-phosphate  (cytosol)
   Genes: RUNSL_RS22385

27. Adenosine:phosphate alpha-D-ribosyltransferase (rxn01138_c0), EC 2.4.2.1
   Phosphate + Adenosine <-> Adenine + Ribose 1-phosphate  (cytosol)
   Genes: RUNSL_RS22385

28. Deoxyadenosine:orthophosphate ribosyltransferase (rxn01859_c0), EC 2.4.2.1
   Phosphate + Deoxyadenosine <-> Adenine + deoxyribose-1-phosphate  (cytosol)
   Genes: RUNSL_RS22385

29. Deoxyinosine:orthophosphate ribosyltransferase (rxn01985_c0), EC 2.4.2.1, 2.4.2.4
   Phosphate + Deoxyinosine <-> HYXN + deoxyribose-1-phosphate  (cytosol)
   Genes: RUNSL_RS22385

30. Xanthosine 5'-phosphate phosphohydrolase (rxn01961_c0), EC 3.1.3.5
   H2O + XMP -> Phosphate + Xanthosine  (cytosol)
   Genes: RUNSL_RS18800 and RUNSL_RS28930 and RUNSL_RS15480

31. IMP:NAD+ oxidoreductase (rxn00834_c0), EC 1.1.1.205
   H2O + NAD + IMP <-> NADH + H+ + XMP  (cytosol)
   Genes: RUNSL_RS27405

32. 1-(5-Phospho-D-ribosyl)-5-amino-4-imidazolecarboxylate carboxy-lyase (rxn02938_c0), EC 4.1.1.21
   H+ + 5'-Phosphoribosyl-4-carboxy-5-aminoimidazole -> CO2 + AIR  (cytosol)
   Genes: (RUNSL_RS26710 and RUNSL_RS18215) or RUNSL_RS18215 or RUNSL_RS26710

33. rxn04457 (rxn04457_c0)
   5-Hydroxy-2-oxo-4-ureido-2,5-dihydro-1H-imidazole-5-carboxylate -> CO2 + (R)-Allantoin  (cytosol)

34. 5-phosphoribosylamine:diphosphate phospho-alpha-D-ribosyltransferase (glutamate-amidating) (rxn00790_c0), EC 2.4.2.14
   H2O + L-Glutamine + PRPP -> PPi + L-Glutamate + H+ + 5-Phosphoribosylamine  (cytosol)
   Genes: RUNSL_RS11545

35. 5-Phospho-D-ribosylamine:glycine ligase (ADP-forming) (rxn02895_c0), EC 6.3.4.13
   ATP + Glycine + 5-Phosphoribosylamine -> ADP + Phosphate + H+ + GAR  (cytosol)
   Genes: RUNSL_RS14970

36. ATP:GDP phosphotransferase (rxn00237_c0), EC 2.7.4.6
   ATP + GDP <-> ADP + GTP  (cytosol)
   Genes: RUNSL_RS11710

37. Adenosine 5'-monophosphate phosphohydrolase (rxn00132_c0), EC 3.1.3.5
   H2O + AMP -> Phosphate + Adenosine  (cytosol)
   Genes: RUNSL_RS18800 and RUNSL_RS28930 and RUNSL_RS15480

38. 1-(5-Phosphoribosyl)-5-amino-4-carboxyimidazole:L-aspartate ligase (ADP-forming) (rxn03147_c0), EC 6.3.2.6
   ATP + L-Aspartate + 5'-Phosphoribosyl-4-carboxy-5-aminoimidazole -> ADP + Phosphate + H+ + SAICAR  (cytosol)
   Genes: RUNSL_RS21505

39. ATP:IDP phosphotransferase (rxn00515_c0), EC 2.7.4.6
   ATP + IDP <-> ADP + ITP  (cytosol)
   Genes: RUNSL_RS11710

40. ADPribose ribophosphohydrolase (rxn00775_c0), EC 3.6.1.-, 3.6.1.13, 3.6.1.21
   H2O + ADPribose -> AMP + 2 H+ + ribose-5-phosphate  (cytosol)
   Genes: RUNSL_RS11535

41. 2'-Deoxyadenosine 5'-diphosphate:oxidized-thioredoxin 2'-oxidoreductase (rxn05231_c0), EC 1.17.4.1
   ADP + trdrd -> H2O + dADP + trdox  (cytosol)
   Genes: RUNSL_RS00810 or RUNSL_RS05100

42. ATP:dAMP phosphotransferase (rxn01127_c0), EC 2.7.4.11, 2.7.4.3
   ATP + H+ + dAMP <-> ADP + dADP  (cytosol)
   Genes: RUNSL_RS10905

43. ATP:dADP phosphotransferase (rxn00839_c0), EC 2.7.4.6
   ATP + dADP <-> ADP + dATP  (cytosol)
   Genes: RUNSL_RS11710

44. ATP:sulfate adenylyltransferase (rxn00379_c0), EC 2.7.7.4
   ATP + Sulfate <-> PPi + APS  (cytosol)
   Genes: RUNSL_RS10530 or RUNSL_RS10535

45. ATP:GTP 3'-diphosphotransferase (rxn00303_c0), EC 2.7.6.5
   ATP + GTP <-> AMP + 2 H+ + Guanosine 5'-triphosphate,3'-diphosphate  (cytosol)
   Genes: RUNSL_RS17580

46. ATP diphosphate-lyase (cyclizing; 3',5'-cyclic-AMP-forming) (rxn00065_c0), EC 4.6.1.1
   ATP -> PPi + H+ + cAMP  (cytosol)
   Genes: (RUNSL_RS12830 and RUNSL_RS01310 and RUNSL_RS13700) or (RUNSL_RS12830 and RUNSL_RS01310 and RUNSL_RS13700)

47. 2'-Deoxyguanosine 5'-diphosphate:oxidized-thioredoxin 2'-oxidoreductase (rxn05233_c0), EC 1.17.4.1
   GDP + trdrd -> H2O + dGDP + trdox  (cytosol)
   Genes: RUNSL_RS00810 or RUNSL_RS05100

48. ATP:(d)GMP phosphotransferase (rxn01509_c0), EC 2.7.4.12, 2.7.4.8
   ATP + H+ + dGMP <-> ADP + dGDP  (cytosol)
   Genes: RUNSL_RS05140

49. ATP:dGDP phosphotransferase (rxn01353_c0), EC 2.7.4.6
   ATP + dGDP <-> ADP + dGTP  (cytosol)
   Genes: RUNSL_RS11710

50. 2'-Deoxyguanosine 5'-monophosphate phosphohydrolase (rxn01445_c0), EC 3.1.3.5
   H2O + dGMP -> Phosphate + Deoxyguanosine  (cytosol)
   Genes: RUNSL_RS18800 and RUNSL_RS28930 and RUNSL_RS15480

51. ATP:deoxyguanosine 5'-phosphotransferase (rxn01444_c0), EC 2.7.1.113
   ATP + Deoxyguanosine <-> ADP + H+ + dGMP  (cytosol)
   Genes: RUNSL_RS00805

52. ATP:deoxyadenosine 5'-phosphotransferase (rxn01508_c0), EC 2.7.1.76
   ATP + Deoxyadenosine <-> ADP + H+ + dAMP  (cytosol)
   Genes: RUNSL_RS00805

53. 2'-Deoxyadenosine 5'-monophosphate phosphohydrolase (rxn01507_c0), EC 3.1.3.5
   H2O + dAMP -> Phosphate + Deoxyadenosine  (cytosol)
   Genes: RUNSL_RS18800 and RUNSL_RS28930 and RUNSL_RS15480

Genes: RUNSL_RS08865, RUNSL_RS22385, RUNSL_RS26950, RUNSL_RS16815, RUNSL_RS17580, RUNSL_RS10905, RUNSL_RS01155, RUNSL_RS18800, RUNSL_RS28930, RUNSL_RS15480, RUNSL_RS05060, RUNSL_RS26710, RUNSL_RS18215, RUNSL_RS02935, RUNSL_RS00805, RUNSL_RS11545, RUNSL_RS11710, RUNSL_RS17570, RUNSL_RS05140, RUNSL_RS21505, RUNSL_RS07255, RUNSL_RS11535, RUNSL_RS14970, RUNSL_RS00810, RUNSL_RS05100, RUNSL_RS10530, RUNSL_RS10535, RUNSL_RS12830, RUNSL_RS01310, RUNSL_RS13700, RUNSL_RS05600, RUNSL_RS27405, RUNSL_RS18535, RUNSL_RS21540, RUNSL_RS03555, RUNSL_RS04210, RUNSL_RS11510